Peptide metabolism in Escherichia coli DEC10E
Subsystem of AGORA2 Escherichia coli DEC10E, a genome-scale metabolic model of Escherichia coli DEC10E, version 2.01. It holds 18 reactions and 9 genes.

- L-alanyl-L-aspartate + H2O <-> L-alanine + L-aspartate in the cytosol. Hydrolysis of L-alanyl-L-aspartate (EC 3.4.11.23), encoded by (BE83_RS22485 or WP_001018194.1) or BE83_RS00940 or BE83_RS10875 or BE83_RS18220 or BE83_RS22015 or BE83_RS18960 or BE83_RS10175 or (BE83_RS00750 or BE83_RS18960).
- L-alanyl-L-glutamine + H2O <-> L-alanine + L-glutamine in the cytosol. Hydrolysis of L-alanyl-L-glutamine (EC 3.4.11.23), encoded by (BE83_RS22485 or WP_001018194.1) or BE83_RS00940 or BE83_RS10875 or BE83_RS18220 or BE83_RS22015 or BE83_RS18960 or BE83_RS10175 or (BE83_RS18960 or BE83_RS00750).
- L-alanyl-L-glutamate + H2O <-> L-alanine + L-glutamate in the cytosol. Hydrolysis of L-alanyl-L-glutamate (EC 3.4.11.23), encoded by (BE83_RS22485 or WP_001018194.1) or BE83_RS00940 or BE83_RS10875 or BE83_RS18220 or BE83_RS22015 or BE83_RS18960 or BE83_RS10175 or (BE83_RS18960 or BE83_RS00750).
- L-alanylglycine + H2O <-> L-alanine + Glycine in the cytosol. Hydrolysis of L-alanylglycine (EC 3.4.11.23), encoded by (WP_001018194.1 or BE83_RS22485) or BE83_RS00940 or BE83_RS10875 or BE83_RS18220 or BE83_RS22015 or BE83_RS18960 or BE83_RS10175 or (BE83_RS00750 or BE83_RS18960).
- L-alanyl-L-histidine + H2O <-> L-alanine + L-histidine in the cytosol. Hydrolysis of L-alanyl-L-histidine (EC 3.4.11.23), encoded by (WP_001018194.1 or BE83_RS22485) or BE83_RS00940 or BE83_RS10875 or BE83_RS18220 or BE83_RS22015 or BE83_RS18960 or BE83_RS10175 or (BE83_RS00750 or BE83_RS18960).
- L-alanyl-L-leucine + H2O <-> L-alanine + L-leucine in the cytosol. Hydrolysis of L-alanyl-L-leucine (EC 3.4.11.23), encoded by (BE83_RS22485 or WP_001018194.1) or BE83_RS00940 or BE83_RS10875 or BE83_RS18220 or BE83_RS22015 or BE83_RS18960 or BE83_RS10175 or (BE83_RS00750 or BE83_RS18960).
- L-alanyl-L-threonine + H2O <-> L-alanine + L-threonine in the cytosol. Hydrolysis of L-alanyl-L-threonine (EC 3.4.11.23), encoded by (BE83_RS22485 or WP_001018194.1) or BE83_RS00940 or BE83_RS10875 or BE83_RS18220 or BE83_RS22015 or BE83_RS18960 or BE83_RS10175 or (BE83_RS00750 or BE83_RS18960).
- H2O + L-methionyl-L-alanine <-> L-alanine + L-methionine in the cytosol. Hydrolysis of L-methionyl-L-alanine (EC 3.4.11.23), encoded by (BE83_RS22485 or WP_001018194.1) or BE83_RS00940 or BE83_RS10875 or BE83_RS18220 or BE83_RS22015 or BE83_RS18960 or BE83_RS10175 or (BE83_RS18960 or BE83_RS00750).
- Glycyl-L-methionine + H2O <-> Glycine + L-methionine in the cytosol. Hydrolysis of Glycyl-L-methionine (EC 3.4.11.23), encoded by (BE83_RS22485 or WP_001018194.1) or BE83_RS00940 or BE83_RS10875 or BE83_RS18220 or BE83_RS22015 or BE83_RS18960 or BE83_RS10175 or (BE83_RS18960 or BE83_RS00750).
- Glycyl-L-asparagine + H2O <-> L-asparagine + Glycine in the cytosol. Hydrolysis of Glycyl-L-asparagine (EC 3.4.11.23), encoded by (WP_001018194.1 or BE83_RS22485) or BE83_RS00940 or BE83_RS10875 or BE83_RS18220 or BE83_RS22015 or BE83_RS18960 or BE83_RS10175 or (BE83_RS00750 or BE83_RS18960).
- Glycyl-L-aspartate + H2O <-> L-aspartate + Glycine in the cytosol. Hydrolysis of Glycyl-L-aspartate (EC 3.4.11.23), encoded by (BE83_RS22485 or WP_001018194.1) or BE83_RS00940 or BE83_RS10875 or BE83_RS18220 or BE83_RS22015 or BE83_RS18960 or BE83_RS10175 or (BE83_RS00750 or BE83_RS18960).
- Glycyl-L-glutamine + H2O <-> L-glutamine + Glycine in the cytosol. Hydrolysis of Glycyl-L-glutamine (EC 3.4.11.23), encoded by (WP_001018194.1 or BE83_RS22485) or BE83_RS00940 or BE83_RS10875 or BE83_RS18220 or BE83_RS22015 or BE83_RS18960 or BE83_RS10175 or (BE83_RS18960 or BE83_RS00750).
- Glycyl-L-glutamate + H2O <-> L-glutamate + Glycine in the cytosol. Hydrolysis of Glycyl-L-glutamate (EC 3.4.11.23), encoded by (WP_001018194.1 or BE83_RS22485) or BE83_RS00940 or BE83_RS10875 or BE83_RS18220 or BE83_RS22015 or BE83_RS18960 or BE83_RS10175 or (BE83_RS18960 or BE83_RS00750).
- Glycylleucine + H2O <-> Glycine + L-leucine in the cytosol. Hydrolysis of Glycylleucine (EC 3.4.11.2), encoded by (WP_001018194.1 or BE83_RS22485) or BE83_RS00940 or BE83_RS10875 or BE83_RS18220 or BE83_RS22015 or BE83_RS18960 or BE83_RS10175 or (BE83_RS18960 or BE83_RS00750).
- Glycylphenylalanine + H2O <-> Glycine + L-phenylalanine in the cytosol. Hydrolysis of Glycylphenylalanine (EC 3.4.11.2), encoded by (WP_001018194.1 or BE83_RS22485) or BE83_RS00940 or BE83_RS10875 or BE83_RS18220 or BE83_RS22015 or BE83_RS18960 or BE83_RS10175 or (BE83_RS00750 or BE83_RS18960).
- Glycylproline + H2O <-> Glycine + L-proline in the cytosol. Hydrolysis of Prolylglycine (EC 3.4.13.18), encoded by (BE83_RS22485 or WP_001018194.1) or BE83_RS00940 or BE83_RS10875 or BE83_RS18220 or BE83_RS22015 or BE83_RS18960 or BE83_RS10175 or (BE83_RS18960 or BE83_RS00750).
- Glycyl-L-tyrosine + H2O <-> Glycine + L-tyrosine in the cytosol. Hydrolysis of Glycyl-L-tyrosine (EC 3.4.11.23), encoded by (BE83_RS22485 or WP_001018194.1) or BE83_RS00940 or BE83_RS10875 or BE83_RS18220 or BE83_RS22015 or BE83_RS18960 or BE83_RS10175 or (BE83_RS00750 or BE83_RS18960).
- Gly-Cys + H2O -> L-cysteine + Glycine in the cytosol. Gly-Cys aminopeptidase, encoded by (BE83_RS22485 or WP_001018194.1) or BE83_RS00940 or BE83_RS10875 or BE83_RS18220 or BE83_RS22015 or BE83_RS18960 or BE83_RS10175 or (BE83_RS18960 or BE83_RS00750).

Genes: BE83_RS22485, WP_001018194.1, BE83_RS00940, BE83_RS10875, BE83_RS18220, BE83_RS22015, BE83_RS18960, BE83_RS10175, BE83_RS00750